Path2Models BMID000000141108: Other types of O-glycan biosynthesis
Organism: Aspergillus oryzae (strain ATCC 42149 / RIB 40)
3 reactions and 4 genes.
The model assigns no subsystems; reactions are grouped by the KEGG pathway of their KEGG reaction, so a group may be only a fragment of its pathway. Arrows are two-way because the pipeline did not curate directions.

reaction | equation | compartment | EC | gene rule | PMID
MNXR48822_i | Dolichyl phosphate D-mannose + Protein serine <-> MNXM7893 + Dolichyl phosphate | intracellular | 2.4.1.109 | AOR_1_180084 or AOR_1_1802194 or AOR_1_578144 | -
MNXR61090_i | GDP(2-) + MNXM9253 <-> MNXM7893 + GDP-alpha-D-mannose | intracellular | 2.4.1.- | AOR_1_756024 | -
MNXR61091_i | GDP-alpha-D-mannose + MNXM9253 <-> GDP(2-) + MNXM9337 | intracellular | 2.4.1.- | AOR_1_756024 | -